One subsystem of Path2Models BMID000000142206, a genome-scale metabolic model of Bacillus thuringiensis HD-789: 1 reaction and 1 gene.
The model assigns no subsystems; reactions are grouped by the KEGG pathway of their KEGG reaction, so a group may be only a fragment of its pathway. Arrows are two-way because the pipeline did not curate directions.

1. (1S,2R)-1-C-(indol-3-yl)glycerol 3-phosphate D-glyceraldehyde-3-phosphate-lyase, EC 4.1.2.8, 4.2.1.20
   indole + D-glyceraldehyde 3-phosphate ⇌ (1S,2R)-1-C-(indol-3-yl)glycerol 3-phosphate(2-)  (intracellular)
   Genes: BTF1_03940
   KEGG R02340

Subsystem: Benzoxazinoid biosynthesis